AGORA2 Serratia sp FGI94: Nucleotide interconversion
Organism: Serratia sp FGI94
68 reactions and 45 genes.

1. 2,3-Cyclic UMP 3-nucleotidohydrolase (23PDE2), EC 3.1.4.16
   2,3-cyclic UMP(1-) + H2O → 3-UMP(2-) + H+  (cytosol)
   Genes: Serratia_sp_FGI94__.RAST.CDS.4409 or Serratia_sp_FGI94__.RAST.CDS.3805 or Serratia_sp_FGI94__.RAST.CDS.333

2. 2,3-Cyclic CMP 3-nucleotidohydrolase (23PDE4), EC 3.1.4.16
   2,3-Cyclic CMP + H2O → 3-cmp + H+  (cytosol)
   Genes: Serratia_sp_FGI94__.RAST.CDS.333 or Serratia_sp_FGI94__.RAST.CDS.3805 or Serratia_sp_FGI94__.RAST.CDS.4409

3. 2,3-Cyclic AMP 3-nucleotidohydrolase (23PDE7), EC 3.1.4.16
   2,3-Cyclic AMP + H2O → 3-AMP(2-) + H+  (cytosol)
   Genes: Serratia_sp_FGI94__.RAST.CDS.333 or Serratia_sp_FGI94__.RAST.CDS.3805 or Serratia_sp_FGI94__.RAST.CDS.4409

4. 2,3-Cyclic GMP 3-nucleotidohydrolase (23PDE9), EC 3.1.4.16
   2,3-Cyclic GMP + H2O → 3-GMP + H+  (cytosol)
   Genes: Serratia_sp_FGI94__.RAST.CDS.4409 or Serratia_sp_FGI94__.RAST.CDS.3805 or Serratia_sp_FGI94__.RAST.CDS.333

5. Adenylate Kinase (ADK1), EC 2.7.4.3
   AMP + ATP ⇌ 2 ADP  (cytosol)
   Genes: Serratia_sp_FGI94__.RAST.CDS.1035

6. adenylate kinase (Inorganic triphosphate) (ADK2), EC 2.7.4.3
   AMP + triphosphate(5-) ⇌ ADP + Diphosphate  (cytosol)
   Genes: Serratia_sp_FGI94__.RAST.CDS.1035

7. Adenylate Cyclase (ADNCYC), EC 4.6.1.1
   ATP → 3,5-cyclic AMP(1-) + Diphosphate  (cytosol)
   Genes: (Serratia_sp_FGI94__.RAST.CDS.143 or Serratia_sp_FGI94__.RAST.CDS.4037) or (Serratia_sp_FGI94__.RAST.CDS.4037 or Serratia_sp_FGI94__.RAST.CDS.143)

8. ADPribose Diphosphatase (ADPRDP), EC 3.6.1.13
   ADPribose + H2O → AMP + 2 H+ + alpha-D-Ribose 5-phosphate  (cytosol)
   Genes: Serratia_sp_FGI94__.RAST.CDS.4022

9. AMP nucleosidase (AMPN), EC 3.2.2.4
   AMP + H2O → Adenine + alpha-D-Ribose 5-phosphate  (cytosol)
   Genes: Serratia_sp_FGI94__.RAST.CDS.2954

10. adenine deaminase (ADD), EC 3.5.4.2
   Adenine + H2O + H+ → Hypoxanthine + Ammonium  (cytosol)
   Genes: Serratia_sp_FGI94__.RAST.CDS.1012

11. hypoxanthine dehydrogenase (HXAND), EC 1.17.1.4
   H2O + Hypoxanthine + NAD+ → H+ + NADH + Xanthine  (cytosol)
   Genes: Serratia_sp_FGI94__.RAST.CDS.2336 or Serratia_sp_FGI94__.RAST.CDS.2337 or Serratia_sp_FGI94__.RAST.CDS.2337

12. Purine-Nucleoside Phosphorylase (Xanthosine) (PUNP7), EC 2.4.2.-, 2.4.2.1
   phosphate + xanthosine ⇌ alpha-D-Ribose 1-phosphate + Xanthine  (cytosol)
   Genes: Serratia_sp_FGI94__.RAST.CDS.1305 or Serratia_sp_FGI94__.RAST.CDS.596

13. Purine-Nucleoside Phosphorylase (Adenosine) (PUNP1), EC 2.4.2.1
   Adenosine + phosphate ⇌ Adenine + alpha-D-Ribose 1-phosphate  (cytosol)
   Genes: Serratia_sp_FGI94__.RAST.CDS.1305 or Serratia_sp_FGI94__.RAST.CDS.596

14. Ap4A hydrolase (AP4AH), EC 3.6.1.41
   P(1),P(4)-bis(5-adenosyl) tetraphosphate(4-) + H2O → 2 ADP + 2 H+  (cytosol)
   Genes: Serratia_sp_FGI94__.RAST.CDS.655

15. 3, 5-Bisphosphate Nucleotidase (BPNT), EC 3.1.3.7, 3.1.3.97
   H2O + adenosine 3,5-bismonophosphate(4-) → AMP + phosphate  (cytosol)
   Genes: Serratia_sp_FGI94__.RAST.CDS.334

16. ATPcytidine 5-Phosphotransferase (CYTDK1), EC 2.7.1.213, 2.7.1.48
   ATP + Cytidine → ADP + CMP + H+  (cytosol)
   Genes: Serratia_sp_FGI94__.RAST.CDS.1459

17. cytidine kinase (GTP) (CYTDK2), EC 2.7.1.213, 2.7.1.48
   Cytidine + GTP → CMP + GDP + H+  (cytosol)
   Genes: Serratia_sp_FGI94__.RAST.CDS.1459

18. Cytidylate Kinase (CMP) (CYTK1), EC 2.7.4.14, 2.7.4.25
   ATP + CMP ⇌ ADP + CDP  (cytosol)
   Genes: Serratia_sp_FGI94__.RAST.CDS.1593

19. Nucleoside-Diphosphate Kinase (ATP:CDP) (NDPK3), EC 2.7.4.6
   ATP + CDP ⇌ ADP + CTP  (cytosol)
   Genes: Serratia_sp_FGI94__.RAST.CDS.3376

20. dCTP deaminase (DCTPD2), EC 3.5.4.13
   CTP + H2O + H+ → Ammonium + UTP  (cytosol)
   Genes: Serratia_sp_FGI94__.RAST.CDS.1460

21. CTP Synthase (NH3) (CTPS1), EC 6.3.4.2
   ATP + Ammonium + UTP → ADP + CTP + 2 H+ + phosphate  (cytosol)
   Genes: Serratia_sp_FGI94__.RAST.CDS.736

22. ribonucleoside-triphosphate reductase (CTP) (RNTR3), EC 1.17.4.2
   CTP + Reduced thioredoxin → dCTP + H2O + Oxidized thioredoxin  (cytosol)
   Genes: Serratia_sp_FGI94__.RAST.CDS.422

23. dCTP deaminase (DCTPD), EC 3.5.4.13
   dCTP + H2O + H+ → dUTP + Ammonium  (cytosol)
   Genes: Serratia_sp_FGI94__.RAST.CDS.1460

24. Nucleoside-Diphosphate Kinase (ATP:dUDP) (NDPK6), EC 2.7.4.6
   ATP + dUDP ⇌ ADP + dUTP  (cytosol)
   Genes: Serratia_sp_FGI94__.RAST.CDS.3376

25. Nucleoside-Diphosphate Kinase (ATP:dCDP) (NDPK7), EC 2.7.4.6
   ATP + dCDP ⇌ ADP + dCTP  (cytosol)
   Genes: Serratia_sp_FGI94__.RAST.CDS.3376

26. UTPcytidine 5-phosphotransferase (CYTDK4), EC 2.7.1.48
   Cytidine + UTP → CMP + H+ + UDP  (cytosol)
   Genes: Serratia_sp_FGI94__.RAST.CDS.1459

27. Nucleoside-Diphosphate Kinase (ATP:UDP) (NDPK2), EC 2.7.4.6
   ATP + UDP ⇌ ADP + UTP  (cytosol)
   Genes: Serratia_sp_FGI94__.RAST.CDS.3376

28. ribonucleoside-triphosphate reductase (UTP) (RNTR4), EC 1.17.4.2
   Reduced thioredoxin + UTP → dUTP + H2O + Oxidized thioredoxin  (cytosol)
   Genes: Serratia_sp_FGI94__.RAST.CDS.422

29. Ribonucleoside-Diphosphate Reductase (CDP) (RNDR3), EC 1.17.4.1
   CDP + Reduced thioredoxin → dCDP + H2O + Oxidized thioredoxin  (cytosol)
   Genes: Serratia_sp_FGI94__.RAST.CDS.3068 or (Serratia_sp_FGI94__.RAST.CDS.3480 and Serratia_sp_FGI94__.RAST.CDS.3482 and Serratia_sp_FGI94__.RAST.CDS.3481) or Serratia_sp_FGI94__.RAST.CDS.3067

30. Cytidylate Kinase (dCMP) (CYTK2), EC 2.7.4.13, 2.7.4.14, 2.7.4.25
   ATP + dCMP ⇌ ADP + dCDP  (cytosol)
   Genes: Serratia_sp_FGI94__.RAST.CDS.1593

31. Deoxyguanylate Kinase (dGMP:ATP) (DGK1), EC 2.7.4.12, 2.7.4.13, 2.7.4.8
   ATP + dGMP ⇌ ADP + dGDP  (cytosol)
   Genes: Serratia_sp_FGI94__.RAST.CDS.409 or Serratia_sp_FGI94__.RAST.CDS.4550

32. Nucleoside-Diphosphate Kinase (ATP:dGDP) (NDPK5), EC 2.7.4.6
   ATP + dGDP ⇌ ADP + dGTP  (cytosol)
   Genes: Serratia_sp_FGI94__.RAST.CDS.3376

33. Deoxyuridine Kinase (ATP:Deoxyuridine) (DURIK1), EC 2.7.1.145, 2.7.1.21
   ATP + Deoxyuridine → ADP + dUMP + H+  (cytosol)
   Genes: Serratia_sp_FGI94__.RAST.CDS.2439

34. Thymidylate Synthase (TMDS), EC 2.1.1.45
   dUMP + 5,10-Methylenetetrahydrofolate → 7,8-Dihydrofolate + dTMP  (cytosol)
   Genes: Serratia_sp_FGI94__.RAST.CDS.3572

35. DTMP Kinase (DTMPK), EC 2.7.4.12, 2.7.4.13, 2.7.4.9
   ATP + dTMP → ADP + dTDP  (cytosol)
   Genes: Serratia_sp_FGI94__.RAST.CDS.1805

36. Nucleoside-Diphosphate Kinase (ATP:dTDP) (NDPK4), EC 2.7.4.6
   ATP + dTDP ⇌ ADP + dTTP  (cytosol)
   Genes: Serratia_sp_FGI94__.RAST.CDS.3376

37. Deoxyuridine Phosphorylase (DURIPP), EC 2.4.2.1, 2.4.2.2, 2.4.2.3, 2.4.2.4
   Deoxyuridine + phosphate ⇌ 2-Deoxy-D-ribose 1-phosphate + uracil  (cytosol)
   Genes: Serratia_sp_FGI94__.RAST.CDS.1305 or Serratia_sp_FGI94__.RAST.CDS.596

38. guanosine-5-triphosphate,3-diphosphate diphosphatase (GTPDPDP), EC 3.6.1.40
   Guanosine 3-diphosphate 5-triphosphate + H2O → H+ + phosphate + Guanosine 3,5-bis(diphosphate)  (cytosol)
   Genes: Serratia_sp_FGI94__.RAST.CDS.124

39. guanosine-3,5-bis(diphosphate) 3-diphosphatase (PPGPPDP), EC 3.1.7.2
   H2O + Guanosine 3,5-bis(diphosphate) → GDP + Diphosphate  (cytosol)
   Genes: Serratia_sp_FGI94__.RAST.CDS.4552 or Serratia_sp_FGI94__.RAST.CDS.734

40. Inosine hydrolase (INSH), EC 3.2.2.8
   H2O + Inosine → Hypoxanthine + D-ribose  (cytosol)
   Genes: Serratia_sp_FGI94__.RAST.CDS.1103

41. Nucleoside-Diphosphate Kinase (ATP:GDP) (NDPK1), EC 2.7.4.6
   ATP + GDP ⇌ ADP + GTP  (cytosol)
   Genes: Serratia_sp_FGI94__.RAST.CDS.3376

42. 5-Nucleotidase (dAMP) (NTD6), EC 3.1.3.5, 3.1.3.89
   dAMP(2-) + H2O → 2-deoxyadenosine + phosphate  (cytosol)
   Genes: Serratia_sp_FGI94__.RAST.CDS.1044 or Serratia_sp_FGI94__.RAST.CDS.4409

43. Deoxyadenosine Deaminase (DADA), EC 3.5.4.4
   2-deoxyadenosine + H2O + H+ → Deoxyinosine + Ammonium  (cytosol)
   Genes: Serratia_sp_FGI94__.RAST.CDS.2367

44. 5-Nucleotidase (AMP) (NTD7), EC 3.1.3.5
   AMP + H2O → Adenosine + phosphate  (cytosol)
   Genes: Serratia_sp_FGI94__.RAST.CDS.4409 or Serratia_sp_FGI94__.RAST.CDS.1044

45. 5-Nucleotidase (dGMP) (NTD8), EC 3.1.3.5, 3.1.3.89
   dGMP + H2O → Deoxyguanosine + phosphate  (cytosol)
   Genes: Serratia_sp_FGI94__.RAST.CDS.4409 or Serratia_sp_FGI94__.RAST.CDS.1044

46. Ribonucleoside-Diphosphate Reductase (ADP) (RNDR1), EC 1.17.4.1
   ADP + Reduced thioredoxin → dADP + H2O + Oxidized thioredoxin  (cytosol)
   Genes: Serratia_sp_FGI94__.RAST.CDS.3068 or (Serratia_sp_FGI94__.RAST.CDS.3480 and Serratia_sp_FGI94__.RAST.CDS.3481 and Serratia_sp_FGI94__.RAST.CDS.3482) or Serratia_sp_FGI94__.RAST.CDS.3067

47. guanylate kinase (GMPdATP) (GK2), EC 2.7.4.8
   dATP + GMP ⇌ dADP + GDP  (cytosol)
   Genes: Serratia_sp_FGI94__.RAST.CDS.4550 or Serratia_sp_FGI94__.RAST.CDS.409

48. Nucleoside-Diphosphate Kinase (ATP:dADP) (NDPK8), EC 2.7.4.6
   ATP + dADP ⇌ ADP + dATP  (cytosol)
   Genes: Serratia_sp_FGI94__.RAST.CDS.3376

49. ATP:AMP Phosphotransferase Ec:2.7.4.11 (r0345)
   ATP + dAMP(2-) ⇌ ADP + dADP  (cytosol)
   Genes: Serratia_sp_FGI94__.RAST.CDS.1035

50. Ribonucleoside-Diphosphate Reductase (GDP) (RNDR2), EC 1.17.4.1
   GDP + Reduced thioredoxin → dGDP + H2O + Oxidized thioredoxin  (cytosol)
   Genes: Serratia_sp_FGI94__.RAST.CDS.3068 or (Serratia_sp_FGI94__.RAST.CDS.3480 and Serratia_sp_FGI94__.RAST.CDS.3481 and Serratia_sp_FGI94__.RAST.CDS.3482) or Serratia_sp_FGI94__.RAST.CDS.3067

51. Ribonucleoside-Diphosphate Reductase (UDP) (RNDR4), EC 1.17.4.1
   Reduced thioredoxin + UDP → dUDP + H2O + Oxidized thioredoxin  (cytosol)
   Genes: Serratia_sp_FGI94__.RAST.CDS.3068 or (Serratia_sp_FGI94__.RAST.CDS.3482 and Serratia_sp_FGI94__.RAST.CDS.3481 and Serratia_sp_FGI94__.RAST.CDS.3480) or Serratia_sp_FGI94__.RAST.CDS.3067

52. ribonucleoside-triphosphate reductase (ATP) (RNTR1), EC 1.17.4.2
   ATP + Reduced thioredoxin → dATP + H2O + Oxidized thioredoxin  (cytosol)
   Genes: Serratia_sp_FGI94__.RAST.CDS.422

53. ribonucleoside-triphosphate reductase (GTP) (RNTR2), EC 1.17.4.2
   GTP + Reduced thioredoxin → dGTP + H2O + Oxidized thioredoxin  (cytosol)
   Genes: Serratia_sp_FGI94__.RAST.CDS.422

54. Sulfate Adenylyltransferase (SADT), EC 2.7.7.4
   ATP + H+ + sulfate → 5-adenylyl sulfate(2-) + Diphosphate  (cytosol)
   Genes: Serratia_sp_FGI94__.RAST.CDS.755 or Serratia_sp_FGI94__.RAST.CDS.756

55. Adenylyl-Sulfate Kinase (ADSK), EC 2.7.1.25
   5-adenylyl sulfate(2-) + ATP → ADP + H+ + Phosphoadenosine phosphosulfate  (cytosol)
   Genes: Serratia_sp_FGI94__.RAST.CDS.757

56. Thymidine Kinase (ATP:Thymidine) (TMDK1), EC 2.7.1.145, 2.7.1.21
   ATP + Thymidine → ADP + dTMP + H+  (cytosol)
   Genes: Serratia_sp_FGI94__.RAST.CDS.2439

57. Adenylosuccinate Synthase (ADSS), EC 6.3.4.4
   L-aspartate + GTP + IMP → N6-(1,2-Dicarboxyethyl)-AMP + GDP + 2 H+ + phosphate  (cytosol)
   Genes: Serratia_sp_FGI94__.RAST.CDS.318

58. ITPcytidine 5-phosphotransferase (CYTDK3), EC 2.7.4.14
   Cytidine + ITP(3-) → CMP + H+ + IDP(3-)  (cytosol)
   Genes: Serratia_sp_FGI94__.RAST.CDS.1593

59. Nucleoside-Diphosphate Kinase (ATP:IDP) (NDPK9), EC 2.7.4.6
   ATP + IDP(3-) ⇌ ADP + ITP(3-)  (cytosol)
   Genes: Serratia_sp_FGI94__.RAST.CDS.3376

60. Guanylate Kinase (GMP:ATP) (GK1), EC 2.7.4.8
   ATP + GMP ⇌ ADP + GDP  (cytosol)
   Genes: Serratia_sp_FGI94__.RAST.CDS.4550 or Serratia_sp_FGI94__.RAST.CDS.409

61. GMP Reductase (GMPR), EC 1.7.1.7
   GMP + 2 H+ + NADPH → IMP + NADP+ + Ammonium  (cytosol)
   Genes: Serratia_sp_FGI94__.RAST.CDS.710

62. IMP Dehydrogenase (IMPD), EC 1.1.1.205
   H2O + IMP + NAD+ → H+ + NADH + Xanthosine 5-phosphate  (cytosol)
   Genes: Serratia_sp_FGI94__.RAST.CDS.3358

63. GMP Synthase (GMPS2), EC 6.3.5.2
   ATP + L-glutamine + H2O + Xanthosine 5-phosphate → AMP + L-glutamate + GMP + 2 H+ + Diphosphate  (cytosol)
   Genes: Serratia_sp_FGI94__.RAST.CDS.3357

64. 5-Nucleotidase (GMP) (NTD9), EC 3.1.3.5
   GMP + H2O → Guanosine + phosphate  (cytosol)
   Genes: Serratia_sp_FGI94__.RAST.CDS.4409 or Serratia_sp_FGI94__.RAST.CDS.1044

65. Guanosine ribohydrolase (GNNUC), EC 3.2.2.1
   Guanosine + H2O → Guanine + D-ribose  (cytosol)
   Genes: Serratia_sp_FGI94__.RAST.CDS.1103

66. guanosine kinase (GSNK), EC 2.7.1.73
   ATP + Guanosine → ADP + GMP + H+  (cytosol)
   Genes: Serratia_sp_FGI94__.RAST.CDS.1040

67. 5-Nucleotidase (XMP) (NTD10), EC 3.1.3.5
   H2O + Xanthosine 5-phosphate → phosphate + xanthosine  (cytosol)
   Genes: Serratia_sp_FGI94__.RAST.CDS.4409 or Serratia_sp_FGI94__.RAST.CDS.1044

68. Xanthosine hydrolase (XTSNH), EC 3.2.2.8
   H2O + xanthosine → D-ribose + Xanthine  (cytosol)
   Genes: Serratia_sp_FGI94__.RAST.CDS.1103